One subsystem of Path2Models BMID000000140735, a genome-scale metabolic model of Alicyclobacillus acidocaldarius subsp. acidocaldarius (strain ATCC 27009 / DSM 446 / 104-1A): 16 reactions and 9 genes.
The model assigns no subsystems; reactions are grouped by the KEGG pathway of their KEGG reaction, so a group may be only a fragment of its pathway. Arrows are two-way because the pipeline did not curate directions.

1. L-aspartate:oxygen oxidoreductase, EC 1.4.3.16
   H(+) + hydrogen peroxide + Iminoaspartate <=> dioxygen + L-aspartate(1-)  (intracellular)
   Genes: Aaci_2477

2. L-aspartate:NADP+ oxidoreductase (deaminating), EC 1.4.1.21
   H(+) + H(+) + Iminoaspartate + NADPH <=> L-aspartate(1-) + NADP(+)  (intracellular)
   Genes: Aaci_2477

3. L-aspartate:NAD+ oxidoreductase (deaminating), EC 1.4.1.21
   H(+) + H(+) + NADH(2-) + Iminoaspartate <=> L-aspartate(1-) + NAD(+)  (intracellular)
   Genes: Aaci_2477

4. deamido-NAD+:ammonia ligase (AMP-forming), EC 6.3.1.5, 6.3.5.1
   H(+) + diphosphate(3-) + AMP + NAD(+) <=> NH4(+) + ATP + deamido-NAD(2-)  (intracellular)
   Genes: Aaci_2118

5. ATP:nicotinamide-nucleotide adenylyltransferase, EC 2.7.7.1, 2.7.7.18
   H(+) + nicotinate beta-D-ribonucleotide + ATP <=> diphosphate(3-) + deamido-NAD(2-)  (intracellular)
   Genes: Aaci_2015

6. Deamido-NAD+:L-glutamine amido-ligase (AMP-forming), EC 6.3.1.5, 6.3.5.1
   H2O + ATP + deamido-NAD(2-) + L-glutamine zwitterion <=> H(+) + diphosphate(3-) + AMP + NAD(+) + L-glutamate  (intracellular)
   Genes: Aaci_2118

7. ATP:nicotinamide-nucleotide adenylyltransferase, EC 2.7.7.1, 2.7.7.18
   H(+) + ATP + beta-nicotinamide D-ribonucleotide <=> diphosphate(3-) + NAD(+)  (intracellular)
   Genes: Aaci_2015

8. ATP:NAD+ 2'-phosphotransferase, EC 2.7.1.23
   H(+) + NADP(+) + ADP <=> ATP + NAD(+)  (intracellular)
   Genes: Aaci_1770

9. NADPH:NAD+ oxidoreductase, EC 1.6.1.1, 1.6.1.2
   NADPH + NAD(+) <=> NADH(2-) + NADP(+)  (intracellular)
   Genes: Aaci_1770

10. Nicotinate-nucleotide:pyrophosphate phosphoribosyltransferase (carboxylating), EC 2.4.2.19
   2 H(+) + 5-phosphoribosyl diphosphate + quinolinate(2-) <=> diphosphate(3-) + CO(2) + nicotinate beta-D-ribonucleotide  (intracellular)
   Genes: Aaci_2478

11. Nicotinate D-ribonucleotide phosphohydrolase, EC 3.1.3.5
   nicotinate beta-D-ribonucleotide + H2O <=> beta-D-ribosylnicotinate + phosphate  (intracellular)
   Genes: Aaci_1643

12. Nicotinate D-ribonucleoside:orthophosphate ribosyltransferase, EC 2.4.2.1
   H(+) + nicotinate + alpha-D-ribose 1-phosphate(2-) <=> beta-D-ribosylnicotinate + phosphate  (intracellular)
   Genes: Aaci_2832

13. Nicotinate D-ribonucleotide:diphosphate phosphoribosyltransferase, EC 2.4.2.11
   H(+) + nicotinate + 5-phosphoribosyl diphosphate <=> diphosphate(3-) + nicotinate beta-D-ribonucleotide  (intracellular)
   Genes: Aaci_0996

14. glycerone phosphate:iminosuccinate alkyltransferase (cyclizing), EC 2.5.1.72
   Iminoaspartate + glycerone phosphate <=> 2 H2O + quinolinate(2-) + phosphate  (intracellular)
   Genes: Aaci_2476

15. Nicotinamide ribonucleotide phosphohydrolase, EC 3.1.3.5
   H2O + beta-nicotinamide D-ribonucleotide <=> beta-nicotinamide D-riboside + phosphate  (intracellular)
   Genes: Aaci_1643

16. N-Ribosylnicotinamide:orthophosphate ribosyltransferase, EC 2.4.2.1
   H(+) + nicotinamide + alpha-D-ribose 1-phosphate(2-) <=> beta-nicotinamide D-riboside + phosphate  (intracellular)
   Genes: Aaci_2832

Genes: Aaci_2477, Aaci_2476, Aaci_2478, Aaci_1643, Aaci_2832, Aaci_2015, Aaci_2118, Aaci_0996, Aaci_1770

Subsystem: Nicotinate and nicotinamide metabolism